Pathway: O-Antigen repeat unit biosynthesis - Corynebacterium diphtheriae HC02
KEGG pathway cde00542
Organism: Corynebacterium diphtheriae HC02 (Prokaryotes > Bacteria > Actinomycetota > Corynebacterium)
Derived from the reference map by orthology, which does not show that the pathway is active here.
Class: Metabolism > Glycan biosynthesis and metabolism

O-antigen is a repetitive glycan polymer synthesized as the most variable part in the lipopolysaccharide (LPS) biosynthesis (map00541). Structural diversity of O-antigen repeat units results from genetic diversity as summarized here for completely sequenced Escherichia coli genomes, many of which are for pathogenic strains.

Genes:
- rfe (CDHC02_0951): putative UDP-N-acetylmuramyl pentapeptide phosphotransferase [K02851; EC 2.7.8.33, 2.7.8.35]
